One subsystem of PlantSEED_Cre_mdl_imported_SEED_model (Fxe/biomodels), a genome-scale metabolic model of Chlamydomonas reinhardtii: 25 reactions and 32 genes.
The model file names no subsystems; reactions are grouped by the subsystem or pathway that their identifiers have in BiGG, VMH, KEGG or MetaCyc, so a group may be only a fragment of its pathway.

- ATP + L-Glutamate <=> L-Glutamyl 5-phosphate + ADP in the cytosol_0. ATP:L-glutamate 5-phosphotransferase (EC 2.7.2.11), encoded by Cre03.g146527.t1.1_CDS or Cre17.g705700.t1.2_CDS or Cre17.g705700.t1.2 or Cre17.g705850.t1.2 or Cre03.g146527.t1.1 or Cre17.g705850.t1.2_CDS.
- NADP + L-Glutamate5-semialdehyde + Phosphate <=> H+ + NADPH + L-Glutamyl 5-phosphate in the cytosol_0. L glutamate 5 semialdehyde NADP plus 5 oxidoreductase phosphorylating (EC 1.2.1.41), encoded by Cre03.g146527.t1.1_CDS or Cre03.g146527.t1.1.
- H2O + L-Arginine => Ornithine + Urea in the stroma_0. L-Arginine amidinohydrolase (EC 3.5.3.1), encoded by unknown gene.
- Carbamoylphosphate + Ornithine <=> Citrulline + H+ + Phosphate in the stroma_0. Carbamoyl-phosphate:L-ornithine carbamoyltransferase (EC 2.1.3.3), encoded by Cre12.g489700.t1.2 or Cre12.g489700.t1.2_CDS or Cre10.g422150.t1.1 or Cre10.g422150.t1.1_CDS.
- L-Glutamate + N-Acetylornithine <=> N-Acetyl-L-glutamate + Ornithine in the stroma_0. N2-Acetyl-L-ornithine:L-glutamate N-acetyltransferase (EC 2.3.1.35), encoded by Cre16.g694850.t1.2_CDS or Cre16.g694850.t1.2 or Cre07.g337150.t1.2_CDS or Cre07.g337150.t1.2 or Cre07.g350350.t1.2 or Cre07.g350350.t1.2_CDS.
- N-Acetyl-L-glutamate + ATP <=> n-acetylglutamyl-phosphate + ADP in the stroma_0. ATP:N-acetyl-L-glutamate 5-phosphotransferase (EC 2.7.2.8), encoded by Cre01.g015000.t1.2 or Cre01.g015000.t1.2_CDS.
- 2-Acetamido-5-oxopentanoate + NADP + Phosphate <=> H+ + NADPH + n-acetylglutamyl-phosphate in the stroma_0. N acetyl L glutamate 5 semialdehyde NADP plus 5 oxidoreductase phosphrylating d0 (EC 1.2.1.38), encoded by Cre03.g146187.t1.1_CDS or Cre03.g146187.t1.1.
- L-Arginine + H2O => Urea + Ornithine in the mitochondria_0. L-Arginine amidinohydrolase (EC 3.5.3.1), encoded by unknown gene.
- 2-Oxoglutarate + Ornithine <=> L-Glutamate5-semialdehyde + L-Glutamate in the mitochondria_0. Ornithine oxo glutarate aminotransferase m0 (EC 2.6.1.13), encoded by Cre11.g474800.t1.2 or Cre11.g474800.t1.2_CDS.
- L-Glutamate5-semialdehyde => 1-Pyrroline-5-carboxylate + H+ + H2O in the mitochondria_0. L-glutamate 5-semialdehyde dehydratase (spontaneous), encoded by unknown gene.
- N-Acetylornithine + H2O <=> Ornithine + Acetate in the cytosol_0. N2-Acetyl-L-ornithine amidohydrolase (EC 3.5.1.14, 3.5.1.16), encoded by Cre02.g105500.t1.2_CDS or Cre02.g105500.t1.2.
- NAD + L-Proline <=> NADH + 1-Pyrroline-5-carboxylate + 2 H+ in the cytosol_0. L-Proline:NAD+ 5-oxidoreductase (EC 1.5.1.2), encoded by Cre03.g154550.t1.1 or Cre02.g117850.t1.2_CDS or Cre03.g154550.t1.1_CDS or Cre02.g117850.t1.2.
- L-Proline + NADP <=> NADPH + 2 H+ + 1-Pyrroline-5-carboxylate in the cytosol_0. L-Proline:NADP+ 5-oxidoreductase (EC 1.5.1.2), encoded by Cre02.g117850.t1.2 or Cre03.g154550.t1.1_CDS or Cre02.g117850.t1.2_CDS or Cre03.g154550.t1.1.
- L-Proline + NAD <=> 1-Pyrroline-5-carboxylate + NADH + 2 H+ in the stroma_0. L-Proline:NAD+ 5-oxidoreductase (EC 1.5.1.2), encoded by Cre03.g154550.t1.1 or Cre02.g117850.t1.2 or Cre03.g154550.t1.1_CDS or Cre02.g117850.t1.2_CDS.
- L-Proline + NADP <=> 2 H+ + 1-Pyrroline-5-carboxylate + NADPH in the stroma_0. L-Proline:NADP+ 5-oxidoreductase (EC 1.5.1.2), encoded by Cre02.g117850.t1.2 or Cre03.g154550.t1.1_CDS or Cre02.g117850.t1.2_CDS or Cre03.g154550.t1.1.
- N-Acetylornithine + 2-Oxoglutarate <=> L-Glutamate + 2-Acetamido-5-oxopentanoate in the stroma_0. N2-Acetyl-L-ornithine:2-oxoglutarate aminotransferase (EC 2.6.1.11), encoded by Cre06.g278163.t1.1 or Cre06.g278163.t1.1_CDS.
- ATP + L-Glutamate <=> ADP + L-Glutamyl 5-phosphate in the stroma_0. ATP:L-glutamate 5-phosphotransferase (EC 2.7.2.11), encoded by Cre17.g705850.t1.2_CDS or Cre03.g146527.t1.1 or Cre17.g705850.t1.2 or Cre17.g705700.t1.2 or Cre17.g705700.t1.2_CDS or Cre03.g146527.t1.1_CDS.
- NADP + L-Glutamate5-semialdehyde + Phosphate <=> H+ + L-Glutamyl 5-phosphate + NADPH in the stroma_0. L glutamate 5 semialdehyde NADP plus 5 oxidoreductase phosphorylating d0 (EC 1.2.1.41), encoded by Cre03.g146527.t1.1_CDS or Cre03.g146527.t1.1.
- Acetyl-CoA + L-Glutamate => N-Acetyl-L-glutamate + CoA + H+ in the stroma_0. Acetyl-CoA:L-glutamate N-acetyltransferase (EC 2.3.1.1), encoded by Cre02.g144800.t1.1 or Cre16.g694850.t1.2 or Cre07.g337150.t1.2_CDS or Cre07.g350350.t1.2_CDS or Cre16.g694850.t1.2_CDS or Cre07.g350350.t1.2 or Cre02.g144800.t1.1_CDS or Cre07.g337150.t1.2.
- L-Glutamate5-semialdehyde => H+ + H2O + 1-Pyrroline-5-carboxylate in the cytosol_0. L-glutamate 5-semialdehyde dehydratase (spontaneous), encoded by unknown gene.
- L-Glutamate5-semialdehyde => H2O + H+ + 1-Pyrroline-5-carboxylate in the stroma_0. L-glutamate 5-semialdehyde dehydratase (spontaneous), encoded by unknown gene.
- L-Glutamate5-semialdehyde => H2O + H+ + 1-Pyrroline-5-carboxylate in the vacuole_0. L-glutamate 5-semialdehyde dehydratase (spontaneous), encoded by unknown gene.
- L-Glutamate5-semialdehyde => 1-Pyrroline-5-carboxylate + H+ + H2O in the peroxisome_0. L-glutamate 5-semialdehyde dehydratase (spontaneous), encoded by unknown gene.
- 4 O2 + 3 NADPH + H+ + 2 L-Arginine => 4 H2O + 2 Citrulline + 2 NO + 3 NADP in the stroma_0. L-Arginine,NADPH:oxygen oxidoreductase (nitric-oxide-forming) (EC 1.14.13.39), encoded by unknown gene.
- H+ + 2 L-Arginine + 3 NADPH + 4 O2 => 4 H2O + 3 NADP + 2 NO + 2 Citrulline in the mitochondria_0. L-Arginine,NADPH:oxygen oxidoreductase (nitric-oxide-forming) (EC 1.14.13.39), encoded by unknown gene.

Subsystem: Arginine and proline metabolism